Purine catabolism in Helicobacter pylori R055a
Subsystem of AGORA2 Helicobacter pylori R055a, a genome-scale metabolic model of Helicobacter pylori R055a, version 2.01. It holds 10 reactions and 11 genes.
Reactions are grouped by the subsystem they have in other AGORA2 strains.

1. 5-Hydroxyisourate amidohydrolase
   5-Hydroxyisourate + H2O ⇌ 5-Hydroxy-2-oxo-4-ureido-2,5-dihydro-1H-imidazole-5-carboxylate + H+  (cytoplasm)
   Genes: WP_000406732.1 or WP_000924855.1 or OUQ_RS06510 or OUQ_RS04570

2. Purine nucleoside:orthophosphate ribosyltransferase
   Nebularine + phosphate ⇌ Purine + alpha-D-Ribose 1-phosphate  (cytoplasm)
   Genes: WP_000187756.1 or WP_000725450.1

3. Purine-Nucleoside Phosphorylase (Guanosine), EC 2.4.2.1, 2.4.2.15
   Guanosine + phosphate ⇌ Guanine + alpha-D-Ribose 1-phosphate  (cytoplasm)
   Genes: OUQ_RS08910 or WP_000187756.1 or WP_000725450.1 or WP_000405985.1

4. Purine-Nucleoside Phosphorylase (Deoxyguanosine), EC 2.4.2.1, 2.4.2.4
   Deoxyguanosine + phosphate ⇌ 2-Deoxy-D-ribose 1-phosphate + Guanine  (cytoplasm)
   Genes: OUQ_RS08910 or WP_000187756.1 or WP_000725450.1

5. Purine-Nucleoside Phosphorylase (Deoxyadenosine), EC 2.4.2.1
   2-deoxyadenosine + phosphate ⇌ 2-Deoxy-D-ribose 1-phosphate + Adenine  (cytoplasm)
   Genes: OUQ_RS08910 or WP_000725450.1 or WP_000187756.1

6. Purine-Nucleoside Phosphorylase (Deoxyinosine), EC 2.4.2.1, 2.4.2.4
   Deoxyinosine + phosphate ⇌ 2-Deoxy-D-ribose 1-phosphate + Hypoxanthine  (cytoplasm)
   Genes: OUQ_RS08910 or WP_000725450.1 or WP_000187756.1

7. Purine-Nucleoside Phosphorylase (Inosine), EC 2.4.2.1, 2.4.2.15
   Inosine + phosphate ⇌ Hypoxanthine + alpha-D-Ribose 1-phosphate  (cytoplasm)
   Genes: OUQ_RS08910 or WP_000187756.1 or WP_000725450.1 or WP_000405985.1

8. 5-Ureido-4-imidazole carboxylate hydrolase
   5-Ureido-4-imidazole carboxylate + H2O + 2 H+ ⇌ 4-Amino-5-imidazolecarboxylic acid + CO2 + Ammonium  (cytoplasm)
   Genes: OUQ_RS03535 or WP_000827205.1

9. Ureidoglycine aminohydrolase, EC 3.5.3.26
   H2O + Ureidoglycine ⇌ Ammonium + (-)-Ureidoglycolate  (cytoplasm)
   Genes: WP_000827205.1 or OUQ_RS03535

10. Xanthine phosphoribosyltransferase, reversible, EC 2.4.2.22, 2.4.2.8
   Diphosphate + Xanthosine 5-phosphate ⇌ 5-Phospho-alpha-D-ribose 1-diphosphate + Xanthine  (cytoplasm)
   Genes: OUQ_RS06965

Genes: WP_000406732.1, WP_000924855.1, OUQ_RS06510, OUQ_RS04570, WP_000187756.1, WP_000725450.1, OUQ_RS08910, WP_000405985.1, OUQ_RS03535, WP_000827205.1, OUQ_RS06965